One subsystem of azospira_genomic (mishakula-group/community_sampling), a genome-scale metabolic model of an organism or community that the file does not name: 4 reactions and 3 genes.
The model file names no subsystems; reactions are grouped by the subsystem or pathway that their identifiers have in BiGG, VMH, KEGG or MetaCyc, so a group may be only a fragment of its pathway.

reaction | equation | compartment | EC | gene rule | PMID
4-hydroxy-4-methyl-2-oxoglutarate pyruvate-lyase (pyruvate-forming) | Parapyruvate0 [oryzae_c] + 0.01 oryzae_rxn00004_oryzae_c0_oryzae_c upper bound [fraction_reaction] <-> 2 Pyruvate0 [oryzae_c] + 0.01 oryzae_rxn00004_oryzae_c0_oryzae_c lower bound [fraction_reaction] | several | 4.1.3.17 | NC_016616_1_8436_8924 | -
4-carboxy-4-hydroxy-2-oxoadipate oxaloacetate-lyase (pyruvate-forming) | 4-Carboxy-4-hydroxy-2-oxoadipate0 [oryzae_c] + 0.01 oryzae_rxn00255_oryzae_c0_oryzae_c upper bound [fraction_reaction] <-> Pyruvate0 [oryzae_c] + Oxaloacetate0 [oryzae_c] + 0.01 oryzae_rxn00255_oryzae_c0_oryzae_c lower bound [fraction_reaction] | several | 4.1.3.17 | NC_016616_1_8436_8924 | -
oxaloacetate carboxy-lyase (pyruvate-forming) | H+0 [oryzae_c] + Oxaloacetate0 [oryzae_c] + 0.01 oryzae_OAADC_oryzae_c upper bound [fraction_reaction] -> CO20 [oryzae_c] + Pyruvate0 [oryzae_c] | several | 1.1.1.40 | oryzae_NC_016616_1_130727_129522 or oryzae_NC_016616_1_547946_549199 or NC_016616_1_8436_8924 | -
4-oxalcitromalate aldolase | 4-oxalcitromalate0 [oryzae_c] + 0.01 oryzae_rxn12707_oryzae_c0_oryzae_c upper bound [fraction_reaction] <-> Pyruvate0 [oryzae_c] + Oxaloacetate0 [oryzae_c] + 0.01 oryzae_rxn12707_oryzae_c0_oryzae_c lower bound [fraction_reaction] | several | 4.1.3.17 | NC_016616_1_8436_8924 | -

Subsystem: methylgallate degradation